Glutathione metabolism in Klebsiella pneumoniae UHKPC27
Subsystem of AGORA2 Klebsiella pneumoniae UHKPC27, a genome-scale metabolic model of Klebsiella pneumoniae UHKPC27, version 2.01. It holds 13 reactions and 28 genes.
Reactions are grouped by the subsystem they have in other AGORA2 strains.

reaction | equation | compartment | EC | gene rule | PMID
Alanyl Aminopeptidase (Cys-Gly) | L-cysteinylglycine + Water => L-cysteine + Glycine | cytoplasm | 3.4.11.1, 3.4.11.2, 3.4.11.23, 3.4.13.-, 3.4.13.18 | HK58_RS09435 or HK58_RS00765 or WP_002904806.1 or HK58_RS13920 or HK58_RS24425 or HK58_RS11110 or HK58_RS10930 or WP_002913953.1 or HK58_RS08870 or HK58_RS10930 | -
Gamma-Glutamylcysteine Synthetase | ATP + L-cysteine + L-glutamate => ADP + gamma-L-Glutamyl-L-cysteine + proton + hydrogenphosphate | cytoplasm | 6.3.2.2 | WP_002914353.1 or HK58_RS14680 | -
Glutathione Synthetase | ATP + gamma-L-Glutamyl-L-cysteine + Glycine => ADP + Reduced glutathione + proton + hydrogenphosphate | cytoplasm | 6.3.2.3 | HK58_RS07545 | -
Glutathione: 15-HPETE oxidoreductase | 15(S)-HPETE(1-) + 2 Reduced glutathione <=> Oxidized glutathione + Water + (15S)-15-Hydroxy-5,8,11-cis-13-trans-eicosatetraenoate | cytoplasm | - | HK58_RS21500 or WP_002909084.1 or WP_002901230.1 | -
glutathione disulfide reductase | 2 Reduced glutathione + Nicotinamide adenine dinucleotide phosphate <=> Oxidized glutathione + proton + Nicotinamide adenine dinucleotide phosphate - reduced | cytoplasm | 1.8.1.7 | HK58_RS23720 | -
Glutathione Peroxidase | 2 Reduced glutathione + Hydrogen peroxide => Oxidized glutathione + 2 Water | cytoplasm | 1.11.1.9 | HK58_RS21500 or WP_002901230.1 or WP_002909084.1 or WP_002909084.1 or WP_002901230.1 or HK58_RS21500 | -
Glutathione:poly(4-glutamyl-cysteinyl)glycine 4-glutamylcysteinyltransferase | (gamma-Glutamylcysteine)n-glycine + Reduced glutathione <=> [Glu(-Cys)]n+1-Gly + Glycine | cytoplasm | - | WP_004151413.1 or WP_004151873.1 | -
(5-L-Glutamyl)-L-Amino-Acid 5-Glutamyltransferase (Cyclizing) | gamma-L-Glutamyl-L-cysteine => 5-oxoprolinate + L-cysteine | cytoplasm | 2.3.2.4 | WP_002910650.1 or WP_002886724.1 | -
5-Oxoproline Amidohydrolase (ATP-Hydrolysing) (Ir) | 5-oxoprolinate + ATP + 2 Water => ADP + L-glutamate + proton + hydrogenphosphate | cytoplasm | 3.5.2.9 | WP_004151024.1 or WP_002916572.1 or HK58_RS07505 | -
(5-Glutamyl)-peptide:amino-acid 5-glutamyltransferase | L-3-Cyanoalanine + L-glutamate + proton <=> gamma-Glutamyl-beta-cyanoalanine + Water | cytoplasm | 2.3.2.2 | HK58_RS15355 or HK58_RS10095 | -
(5-Glutamyl)-peptide:amino-acid 5-glutamyltransferase | L-3-Cyanoalanine + L-glutamate + 2 proton => gamma-Glutamyl-3-aminopropiononitrile + Carbon dioxide + Water | cytoplasm | 2.3.2.2 | HK58_RS15355 or HK58_RS10095 | -
Gamma-glutamyltransferase | L-cysteinylglycine + L-glutamate => Reduced glutathione + Water | cytoplasm | 2.3.2.2 | HK58_RS10095 or HK58_RS15355 | -
trypanothione:hydroperoxide oxidoreductase | N1,N8-Bis(glutathionyl)spermidine + Hydroperoxide <=> Water + ROH + Trypanothione disulfide | cytoplasm | - | WP_002906030.1 or WP_002890386.1 or WP_002913805.1 | -